One subsystem of AGORA2 Enterococcus faecium VRE 108, a genome-scale metabolic model of Enterococcus faecium VRE 108, version 2.01: 22 reactions and 16 genes.

reaction | equation | compartment | EC | gene rule | PMID
Carbamoyl-Phosphate Synthase (Glutamine-Hydrolysing) | 2 ATP + L-glutamine + Water + Bicarbonate → 2 ADP + Carbamoyl phosphate + L-glutamate + 2 proton + hydrogenphosphate | cytosol | 6.3.5.5 | 1157472.3.1910_1.peg or 1157472.3.1911_4.peg | -
aspartate carbamoyltransferase | L-aspartate + Carbamoyl phosphate → N-Carbamoyl-L-aspartate + proton + hydrogenphosphate | cytosol | 2.1.3.2 | 1157472.3.1913_5.peg | -
Dihydroorotase | (S)-dihydroorotate + Water ⇌ N-Carbamoyl-L-aspartate + proton | cytosol | 3.5.2.3 | 1157472.3.1912_6.peg | -
CTP Synthase (Glutamine) | ATP + L-glutamine + Water + UTP → ADP + CTP + L-glutamate + 2 proton + hydrogenphosphate | cytosol | 6.3.4.2 | 1157472.3.683_19.peg | -
Fumarate dependent DHORD | (S)-dihydroorotate + Fumarate → Orotate + Succinate | cytosol | 1.3.98.1 | 1157472.3.1835_9.peg | -
Orotidine-5-phosphate pyrophosphate phosphoribosyltransferase | Orotate + 5-Phospho-alpha-D-ribose 1-diphosphate → Orotidine 5-phosphate + Diphosphate | cytosol | 2.4.2.10 | 1157472.3.1906_13.peg | -
Orotidine-5-Phosphate Decarboxylase | proton + Orotidine 5-phosphate → Carbon dioxide + UMP | cytosol | 4.1.1.23 | 1157472.3.1907_14.peg | -
Uridine Kinase (ATP:Uridine) | ATP + Uridine → ADP + proton + UMP | cytosol | 2.7.1.213, 2.7.1.48 | SM5_RS04655 | -
cytidine kinase (dCTP:Cytidine) | Cytidine + dCTP → CMP + dCDP + proton | cytosol | 2.7.1.48 | SM5_RS04655 | -
cytidine kinase (dUTP:Cytidine) | Cytidine + dUTP → CMP + dUDP + proton | cytosol | 2.7.1.48 | SM5_RS04655 | -
cytidine kinase (dATP:Cytidine) | Cytidine + dATP → CMP + dADP + proton | cytosol | 2.7.1.48 | SM5_RS04655 | -
cytidine kinase (dGTP:Cytidine) | Cytidine + dGTP → CMP + dGDP + proton | cytosol | 2.7.1.48 | SM5_RS04655 | -
cytidine kinase (dTTP:Cytidine) | Cytidine + dTTP → CMP + dTDP + proton | cytosol | 2.7.1.48 | SM5_RS04655 | -
uridine kinase (GTP:Uridine) | GTP + Uridine → GDP + proton + UMP | cytosol | 2.7.1.48 | SM5_RS04655 | -
uridine kinase (ITP:Uridine) | ITP(3-) + Uridine → proton + IDP(3-) + UMP | cytosol | 2.7.1.48 | SM5_RS04655 | -
uridine kinase (UTP:Uridine) | Uridine + UTP → proton + UDP + UMP | cytosol | 2.7.1.48 | SM5_RS04655 | -
uridine kinase (dCTP:Uridine) | dCTP + Uridine → dCDP + proton + UMP | cytosol | 2.7.1.48 | SM5_RS04655 | -
uridine kinase (dUTP:Uridine) | dUTP + Uridine → dUDP + proton + UMP | cytosol | 2.7.1.48 | SM5_RS04655 | -
uridine kinase (dATP:Uridine) | dATP + Uridine → dADP + proton + UMP | cytosol | 2.7.1.48 | SM5_RS04655 | -
uridine kinase (dGTP:Uridine) | dGTP + Uridine → dGDP + proton + UMP | cytosol | 2.7.1.48 | SM5_RS04655 | -
uridine kinase (dTTP:Uridine) | dTTP + Uridine → dTDP + proton + UMP | cytosol | 2.7.1.48 | SM5_RS04655 | -
yUMP synthetase | alpha-D-Ribose 5-phosphate + uracil ⇌ Water + Pseudouridine 5-phosphate | cytosol | 4.2.1.70 | ((SM5_RS04270 or SM5_RS05080) and SM5_RS09055) or unknown genes and (SM5_RS18355 or SM5_RS04645) and SM5_RS11965 and SM5_RS10775) | -

Genes: 1157472.3.1913_5.peg, 1157472.3.1910_1.peg, 1157472.3.1911_4.peg, 1157472.3.683_19.peg, 1157472.3.1835_9.peg, 1157472.3.1912_6.peg, 1157472.3.1907_14.peg, 1157472.3.1906_13.peg, SM5_RS04655, SM5_RS04270, SM5_RS05080, SM5_RS09055, SM5_RS18355, SM5_RS04645, SM5_RS11965, SM5_RS10775

Subsystem: Pyrimidine synthesis